Phenylalanine metabolism in Salmonella enterica subsp enterica serovar Agona str 63 H 87
Subsystem of AGORA2 Salmonella enterica subsp enterica serovar Agona str 63 H 87, a genome-scale metabolic model of Salmonella enterica subsp enterica serovar Agona str 63 H 87, version 2.01. It holds 19 reactions and 27 genes.

1. 3-deoxy-D-arabino-heptulosonate 7-phosphate synthetase, EC 4.1.2.15
   D-Erythrose 4-phosphate + H2O + Phosphoenolpyruvate → 2-Dehydro-3-deoxy-D-arabino-heptonate 7-phosphate + phosphate  (cytosol)
   Genes: unknown gene and (SA63_RS00625 or SA63_RS06435 or SA63_RS22200) and unknown gene
   MetaNetX MNXR1486

2. 3-dehydroquinate synthase, EC 4.2.3.4
   2-Dehydro-3-deoxy-D-arabino-heptonate 7-phosphate → 3-Dehydroquinate + phosphate  (cytosol)
   MetaNetX MNXR1594

3. 3-dehydroquinate dehydratase, irreversible, EC 4.2.1.10
   3-Dehydroquinate → 3-Dehydroshikimate + H2O  (cytosol)
   Genes: SA63_RS06380
   MetaNetX MNXR55233

4. shikimate dehydrogenase, EC 1.1.1.25
   3-Dehydroshikimate + H+ + NADPH ⇌ NADP+ + Shikimate  (cytosol)
   Genes: SA63_RS21635 or SA63_RS06375 or WP_000166709.1 or SA63_RS20635 or WP_010835833.1 or WP_000383488.1
   MetaNetX MNXR55917

5. shikimate:NAD+ 3-oxidoreductase
   NAD+ + Shikimate ⇌ 3-Dehydroshikimate + H+ + NADH  (cytosol)
   Genes: WP_000383488.1

6. shikimate kinase, EC 2.7.1.71
   ATP + Shikimate → ADP + H+ + Shikimate 5-phosphate  (cytosol)
   Genes: 1265619.3.1153_3.peg or 1265619.3.4750_1.peg
   MetaNetX MNXR4842

7. 3-phosphoshikimate 1-carboxyvinyltransferase, EC 2.5.1.19
   Phosphoenolpyruvate + Shikimate 5-phosphate ⇌ 5-O-(1-Carboxyvinyl)-3-phosphoshikimate + phosphate  (cytosol)
   Genes: 1265619.3.2920_6.peg
   MetaNetX MNXR4464

8. chorismate synthase, EC 4.2.3.5
   5-O-(1-Carboxyvinyl)-3-phosphoshikimate → chorismate + phosphate  (cytosol)
   Genes: 1265619.3.398.peg
   MetaNetX MNXR1160

9. chorismate mutase, EC 5.4.99.5
   chorismate → Prephenate  (cytosol)
   Genes: 1265619.3.126_10_23.peg or 1265619.3.128_10_13.peg
   MetaNetX MNXR1159

10. L-arogenate aminotransferase
   L-Arogenate + 2-Oxoglutarate ⇌ L-glutamate + Prephenate  (cytosol)
   Genes: WP_000581214.1 or SA63_RS00905

11. Phenylalanine Transaminase, EC 2.6.1.1, 2.6.1.42, 2.6.1.5, 2.6.1.57, 2.6.1.58, 2.6.1.9
   2-Oxoglutarate + L-phenylalanine ⇌ L-glutamate + keto-phenylpyruvate  (cytosol)
   Genes: 1265619.3.2940_21.peg or 1265619.3.3456_20.peg or 1265619.3.3828_16.peg
   Rhea 25155; KEGG R00694; MetaNetX MNXR102631

12. L-arogenate:2-oxoglutarate aminotransferase, EC 2.6.1.57
   L-Arogenate + Oxaloacetate ⇌ L-aspartate + Prephenate  (cytosol)
   Genes: 1265619.3.2940_21.peg or 1265619.3.3456_20.peg or 1265619.3.3828_16.peg
   MetaNetX MNXR8691

13. prephenate dehydratase, EC 4.2.1.51
   H+ + Prephenate → CO2 + H2O + keto-phenylpyruvate  (cytosol)
   Genes: 1265619.3.128_10_13.peg
   MetaNetX MNXR4404

14. L-quinate:NADP+ 3-oxidoreductase
   NADP+ + Quinate ⇌ 3-Dehydroquinate + H+ + NADPH  (cytosol)
   Genes: WP_000383488.1

15. Quinate:NAD+ 5-oxidoreductase
   NAD+ + Quinate ⇌ 3-Dehydroquinate + H+ + NADH  (cytosol)
   Genes: WP_000383488.1

16. 2-hydroxy-6-ketonona-2,4-dienedioic acid hydrolase, EC 3.7.1.-
   H2O + 2-Hydroxy-6-oxonona-2,4-diene-1,9-dioate → H+ + 2-Oxopent-4-enoate + Succinate  (cytosol)
   Genes: WP_001098923.1 or SA63_RS16545
   MetaNetX MNXR71753

17. 2-hydroxy-6-ketononotrienedioate hydrolase, EC 3.7.1.14
   H2O + 2-hydroxy-6-ketononatrienedioate → Fumarate + H+ + 2-Oxopent-4-enoate  (cytosol)
   Genes: WP_001098923.1 or SA63_RS16545
   MetaNetX MNXR79300

18. L-Phenylalanine Carboxy-Lyase, EC 4.1.1.28, 4.1.1.53
   H+ + L-phenylalanine → CO2 + 2-phenylethanamine  (cytosol)
   Genes: WP_001005548.1 or SA63_RS19900
   Rhea 19720; KEGG R00699; MetaNetX MNXR102650

19. L-Phenylalanine ammonia-lyase
   L-phenylalanine ⇌ trans-Cinnamate + Ammonium  (cytosol)
   Genes: SA63_RS20105 or WP_001095229.1